KBase model GCF_000724625.1: Lipopolysaccharide Biosynthesis / Recycling
Organism: Fimbriimonas ginsengisoli Gsoil 348
10 reactions.
The model file names no subsystems; reactions are grouped by the subsystem or pathway that their identifiers have in BiGG, VMH, KEGG or MetaCyc, so a group may be only a fragment of its pathway.

1. LPS heptose kinase I (LPS core synthesis)
   ATP + heptosyl-heptosyl-kdo2-lipidA => ADP + 4 H+ + phospho-heptosyl-heptosyl-kdo2-lipidA  (cytosol)

2. heptosyltransferase III (LPS core synthesis)
   ADP-L-glycero-D-manno-heptose + phospho-heptosyl-heptosyl-kdo2-lipidA => ADP + heptosyl-phospho-heptosyl-heptosyl-kdo2-lipidA  (cytosol)

3. LPS heptose kinase II (LPS core synthesis)
   ATP + heptosyl-phospho-heptosyl-heptosyl-kdo2-lipidA => ADP + H+ + phospho-heptosyl-phospho-heptosyl-heptosyl-kdo2-lipidA  (cytosol)

4. 3-deoxy-D-manno-octulosonic acid transferase III (LPS core biosynthesis)
   CMP-KDO + phospho-heptosyl-phospho-heptosyl-heptosyl-kdo2-lipidA => CMP + H+ + kdo-phospho-heptosyl-phospho-heptosyl-heptosyl-kdo2-lipidA  (cytosol)

5. rhamnosyltransferase I (LPS core biosynthesis)
   4 H+ + dTDP-rhamnose + kdo-phospho-heptosyl-phospho-heptosyl-heptosyl-kdo2-lipidA => dTDP + inner core oligosaccharide lipid A  (cytosol)

6. glucosyltransferase I (LPS core synthesis)
   UDP-glucose + inner core oligosaccharide lipid A => UDP + 4 H+ + glucosyl-inner core oligosaccharide lipid A  (cytosol)

7. galactosyltransferase I (LPS core synthesis)
   UDP-glucose + glucosyl-inner core oligosaccharide lipid A => UDP + galactosyl-glucosyl-inner core oligosaccharide lipid A  (cytosol)

8. glucosyltransferase II (LPS core synthesis)
   UDP-glucose + galactosyl-glucosyl-inner core oligosaccharide lipid A => UDP + glucosyl-galactosyl-glucosyl-inner core oligosaccharide lipid A  (cytosol)

9. glucosyltransferase III (LPS core synthesis)
   UDP-glucose + glucosyl-galactosyl-glucosyl-inner core oligosaccharide lipid A => UDP + glucosyl-glucosyl-galactosyl-glucosyl-inner core oligosaccharide lipid A  (cytosol)

10. heptosyltransferase IV (LPS core synthesis)
   ADP-L-glycero-D-manno-heptose + glucosyl-glucosyl-galactosyl-glucosyl-inner core oligosaccharide lipid A => ADP + core oligosaccharide lipid A  (cytosol)